One subsystem of SRR9275034.asm1 (Gibbons-Lab/2021_microbiome_course_data), a genome-scale metabolic model of an organism or community that the file does not name: 6 reactions and 5 genes.
The model file names no subsystems; reactions are grouped by the subsystem or pathway that their identifiers have in BiGG, VMH, KEGG or MetaCyc, so a group may be only a fragment of its pathway.

1. Beta-ureidopropionase, EC 3.5.1.6
   N-Carbamoyl-beta-alanine + H2O + 2 H+ → Beta-Alanine + CO2 + Ammonium  (cytosol)
   Genes: k141_40_233

2. DCMP deaminase, EC 3.5.4.12
   DCMP + H2O + H+ → DUMP + Ammonium  (cytosol)
   Genes: k141_34_21

3. DCTP deaminase, EC 3.5.4.13
   CTP + H2O + H+ → Ammonium + UTP  (cytosol)
   Genes: k141_3_14

4. RNTR4_2
   Reduced FMN + UTP → DUTP + FMN C17H19N4O9P + H2O  (cytosol)
   Genes: k141_0_49

5. Pyruvate kinase(5), EC 2.7.1.40
   H+ + IDP + Phosphoenolpyruvate → ITP + Pyruvate  (cytosol)
   Genes: k141_43_24

6. RNTR3_2
   CTP + Reduced FMN → DCTP + FMN C17H19N4O9P + H2O  (cytosol)
   Genes: k141_0_49

Genes: k141_40_233, k141_34_21, k141_3_14, k141_43_24, k141_0_49

Subsystem: Pyrimidine metabolism